AGORA2 Pseudomonas putida H8234: ROS detoxification
Organism: Pseudomonas putida H8234
3 reactions and 10 genes.
Reactions are grouped by the subsystem they have in other AGORA2 strains.

1. Superoxide Dismutase (SPODM), EC 1.15.1.1
   2 proton + 2 superoxide => Hydrogen peroxide + O2  (cytoplasm)
   Genes: L483_RS04575 or L483_RS26235

2. hydrogen peroxide reductase (thioredoxin) (THIORDXi), EC 1.11.1.7
   Hydrogen peroxide + Reduced thioredoxin => 2 Water + Oxidized thioredoxin  (cytoplasm)
   Genes: L483_RS06275 or L483_RS29930 or L483_RS23035 or L483_RS30690

3. Hydrogen-Peroxide:Hydrogen-Peroxide Oxidoreductase Ec:1.11.1.6 (r0010)
   2 Hydrogen peroxide => 2 Water + O2  (cytoplasm)
   Genes: L483_RS00215 or L483_RS02450 or L483_RS12425 or L483_RS18865